Fatty Acid Degradation in an organism or community that the file does not name
Subsystem of SRR9222326.asm1 (Gibbons-Lab/2021_microbiome_course_data), a genome-scale metabolic model of an organism or community that the file does not name. It holds 6 reactions and 9 genes.
The model file names no subsystems; reactions are grouped by the subsystem or pathway that their identifiers have in BiGG, VMH, KEGG or MetaCyc, so a group may be only a fragment of its pathway.

- Crotonoyl-CoA + H+ + NADH -> Butanoyl-CoA + NAD+ in the cytosol. Acyl-CoA dehydrogenase (butanoyl-CoA) (EC 1.3.1.44, 1.3.1.9, 1.3.99.2), encoded by k141_172_33.
- H+ + Trans-Hex-2-enoyl-CoA + NADH <-> Hexanoyl-CoA (n-C6:0CoA) + NAD+ in the cytosol. Acyl-CoA dehydrogenase (hexanoyl-CoA) (EC 1.3.1.44), encoded by k141_172_33.
- NAD+ + Octanoyl-CoA (n-C8:0CoA) <-> H+ + NADH + Trans-Oct-2-enoyl-CoA in the cytosol. Acyl-CoA dehydrogenase (octanoyl-CoA) (EC 1.3.99.3), encoded by k141_172_33.
- ATP + CoA + Tetradecanoate (n-C14:0) -> AMP + Diphosphate + Tetradecanoyl-CoA (n-C14:0CoA) in the cytosol. Fatty acid  CoA ligase  tetradecanoate, encoded by k141_113_108 or k141_113_64 or k141_124_100 or k141_124_83 or k141_176_47 or k141_28_20 or k141_38_3.
- NAD+ + Tetradecanoyl-CoA (n-C14:0CoA) <-> H+ + NADH + Trans-Tetradec-2-enoyl-CoA in the cytosol. Acyl-CoA dehydrogenase (tetradecanoyl-CoA) (EC 1.3.99.3), encoded by k141_172_33.
- (S)-3-Hydroxybutanoyl-CoA + 4 H+ -> Crotonyl-CoA + H2O in the cytosol. HBCH, encoded by k141_177_19.